Exchange and demand reactions in an organism or community that the file does not name
Subsystem of Dyella79_base (Unsaif/metabolic_modelling_advancements), a genome-scale metabolic model of an organism or community that the file does not name. It holds 168 reactions.

Boundary reactions, extracellular space, both ways: (S)-Propane-1,2-diol; D-Glucose; H2O; 2',3'-Cyclic AMP; 2',3'-Cyclic CMP; 2',3'-Cyclic GMP; 2',3'-Cyclic UMP; 2-Dehydro-D-gluconate; H+; 2-Phosphoglycolate; L-Leucine; 3 Hydroxyphenylacetic acid; 4-Hydroxybenzaldehyde; 4-Hydroxybenzoate; L-Alanine; Chloride; Dextrin; L-Arabinose; Acetoacetate; Acetaldehyde; Acetate; Choline; Phosphate; Adenosine; Inosine; Ammonium; 2-Oxoglutarate; L-Malate; D-Alanyl-D-alanine; L-Asparagine; L-Cysteine; Glycine; L-Arginine; Maltose; Amylose (n=300 repeat units, alpha-1,4-glc); D Arabinose; Fe3+; L-Lysine; Ornithine; L-Aspartate; L-Phenylalanine; Arsenite; Arsenate; Potassium; L-Proline; Beta-Alanine; Cellobiose; Methanol; Butyrate (n-C4:0); Benzyl alcohol; Benzoate; Calcium; Citrate; Magnesium; Mn2+; Co2+; Zinc; Succinate; Formate; Cold adapted KDO(2)-lipid (A); CO2; Cu2+; Cu+; O2; L-Glutamate; Cytidine; Diacetyl; Decanoate (n-C10:0); Dodecanoate (n-C12:0); Deoxyribose; D-Serine; 1-deoxy-D-xylulose; D-Galacturonate; Hexadecanoate (n-C16:0); Hexadecenoate (n-C16:1); Octadecanoate (n-C18:0); Octadecenoate (n-C18:1); Tetradecanoate (n-C14:0); Ethanolamine; Ethanol; H2; Fe2+; Enterochelin; D-Fructose; L-Fucose; Fumarate; Sn-Glycero-3-phosphoethanolamine; D-Galactose; Beta D-Galactose; D-Galactonate; D-Gluconate; D-Glucarate; D-Glucuronate; Beta-1,3/1,4-glucan (Barley, n=6, Glc beta1->3,4 Glc); Beta-1,3/1,4-glucan (Barley, n=4, Glc beta1->3,4 Glc); Glycine betaine; Glycogen (n=1500 repeat units) (glc alpha 1,4/6 glc); Glycerol; Guanosine; Guanine; Hydrogen sulfide; L-Histidine; L-Homoserine; 4-Hydroxyphenylacetate; Hypoxanthine; Isobutyrate; L-Isoleucine; Indole; KDO(2)-lipid IV(A); Alpha L Arabinan; Lactose; KDO(2)-lipid (A); L-Lactate; Laminaribiose; D-Malate; Maltoheptaose; Mannotetraose; Melibiose; L-Methionine; L Methionine S oxide; Molybdate; Undecaprenyl diphosphate; NMN; Nitrite; N Ribosylnicotinamide C11H15N2O5; Nitrate; Uridine; Oxaloacetate; Undecaprenyl diphosphate galactose-rhamnose-mannose-abequose-acetyl; Octanoate (n-C8:0); Orotate; (R)-Pantothenate; Propionate (n-C3:0); L-Prolinylglycine; Putrescine; Pyridoxine; Pyruvate; Sulfate; Urate; L-Valine; Ribitol; Spermidine; Urea; D-Ribose; Salmochelin-S4-Fe-III; Salmochelin-S4; D-Sorbitol; Shikimate; Sulfite; Sulfur.
Boundary reactions, extracellular space, both ways: Sucrose; D-tartrate; Thymidine; Toluene; Thiosulfate; Tetradecenoate (n-C14:1); Undecaprenyl phosphate; Xanthosine; Xylotriose; D-Xylose; Xylobiose.
Boundary reactions, cytosol, leaves the system: 2-Octaprenyl-6-hydroxyphenol; 4-Hydroxy-benzyl alcohol; 5'-deoxyribose; Heme O; Lipoate (protein bound); Molybdate; Siroheme.